AGORA2 Streptococcus mutans 66 2A: Arginine and proline metabolism
Organism: Streptococcus mutans 66 2A
19 reactions and 19 genes.

1. acetylglutamate kinase, EC 2.7.2.8
   N-acetyl-L-glutamate(2-) + ATP -> N-acetyl-L-gamma-glutamyl phosphate(3-) + ADP  (cytosol)
   Genes: 857111.3.1114_19_1.peg

2. N-acetylornithine carbamoyltransferase, EC 2.1.3.9
   N(2)-acetyl-L-ornithine + Carbamoyl phosphate -> N-Acetyl-L-citrulline + phosphate  (cytosol)
   Genes: SMU94_RS04270 or WP_002264775.1

3. acetylornithine transaminase, EC 2.6.1.11
   N(2)-acetyl-L-ornithine + 2-Oxoglutarate <-> 2-acetamido-5-oxopentanoate + L-glutamate  (cytosol)
   Genes: 857111.3.1115_7.peg

4. glutamate 5-kinase, EC 2.7.2.11
   ATP + L-glutamate -> ADP + L-Glutamate 5-phosphate  (cytosol)
   Genes: 857111.3.739.peg

5. Glutamate-5-semialdehyde dehydrogenase, reversible, EC 1.2.1.41
   L-Glutamate 5-phosphate + H+ + NADPH <-> L-Glutamate 5-semialdehyde + NADP+ + phosphate  (cytosol)
   Genes: 857111.3.738.peg

6. Adenosylmethionine Decarboxylase, EC 4.1.1.50
   S-Adenosyl-L-methionine + H+ -> S-Adenosylmethioninamine + CO2  (cytosol)

7. amidase, EC 3.5.1.4
   4-Guanidinobutanamide + H2O -> 4-Guanidinobutanoate + Ammonium  (cytosol)
   Genes: SMU94_RS01405

8. L-Arginine:glycine amidinotransferase
   4-Aminobutanoate + L-arginine <-> 4-Guanidinobutanoate + Ornithine  (cytosol)
   Genes: SMU94_RS08450

9. amidase, EC 3.5.1.4
   H2O + 2-Phenylacetamide -> Ammonium + phenylacetate  (cytosol)
   Genes: SMU94_RS01405

10. amidase, EC 3.5.1.4
   Acetamide + H2O -> Acetate + Ammonium  (cytosol)
   Genes: SMU94_RS01405

11. amidase, EC 3.5.1.4
   Acrylamide + H2O -> acrylate + Ammonium  (cytosol)
   Genes: SMU94_RS01405

12. L-Erythro-4-Hydroxyglutamate:2-Oxoglutarate Aminotransferase, EC 2.6.1.1
   2-Oxoglutarate + erythro-4-hydroxy-L-glutamate(1-) -> 4-hydroxy-2-oxoglutarate(2-) + L-glutamate  (cytosol)
   Genes: SMU94_RS05815 or SMU94_RS06665 or WP_002304143.1 or SMU94_RS06865

13. gamma-glutamyl-gamma aminobutyric acid dehydrogenase, EC 1.2.1.-
   gamma-glutamyl-gamma-butyraldehyde + H2O + NADP+ <-> gamma-glutamyl-gamma aminobutyric acid + 2 H+ + NADPH  (cytosol)
   Genes: SMU94_RS08920 or WP_002286702.1

14. Gamma-glutamyl-gamma aminobutyric acid dehydrogenase, NAD, EC 1.2.1.-
   gamma-glutamyl-gamma-butyraldehyde + H2O + NAD+ <-> gamma-glutamyl-gamma aminobutyric acid + 2 H+ + NADH  (cytosol)
   Genes: WP_002286702.1 or SMU94_RS08920

15. methylthioadenosine nucleosidase, EC 3.2.2.16
   5-Methylthioadenosine + H2O -> 5-Methylthio-D-ribose + Adenine  (cytosol)
   Genes: SMU94_RS00955 and SMU94_RS00955

16. L-ProlineNADP+ 5-oxidoreductase, EC 1.5.1.2
   NADP+ + L-proline <-> 1-Pyrroline-5-carboxylate + 2 H+ + NADPH  (cytosol)
   Genes: SMU94_RS01910 or WP_002291585.1

17. L-ProlineNAD+ 5-Oxidoreductase, EC 1.5.1.2, 1.5.99.8
   NAD+ + L-proline -> 1-Pyrroline-5-carboxylate + 2 H+ + NADH  (cytosol)
   Genes: WP_002291585.1 or SMU94_RS01910

18. Spermidine:putrescine 4-aminobutyltransferase
   Putrescine + Spermidine <-> trimethylenediaminium + Homospermidine  (cytosol)
   Genes: WP_002304380.1 or SMU94_RS05090

19. Putrescine:putrescine 4-aminobutyltransferase (ammonia-forming)
   2 Putrescine <-> Homospermidine + Ammonium  (cytosol)
   Genes: WP_002304380.1 or SMU94_RS05090